Carnobacterium_maltaromaticum_S39_bc39_testmultiplegenomes (TheMEMOLab/SalmonMicrobialGenomeAtlas_SMGA): Reactions with no subsystem (part 2 of 3)
Organism: Carnobacterium maltaromaticum
269 reactions and 351 genes.

98. Phosphatidylglycerol synthase n C14 0 (R_rxn09109), EC 2.7.8.5
   Glycerol 3-phosphate + CDP-1,2-ditetradecanoylglycerol <=> CMP + Phosphatidylglycerophosphate (ditetradecanoyl, n-C14:0)  (cytosol)
   Genes: Carnobacterium_maltaromaticum_S39_bc39__testmultiplegenomes.RAST.CDS.2963

99. Phosphatidylglycerol synthase n C14 1 (R_rxn09110), EC 2.7.8.5
   Glycerol 3-phosphate + CDP-1,2-ditetradec-7-enoylglycerol <=> CMP + Phosphatidylglycerophosphate (ditetradec-7-enoyl, n-C14:1)  (cytosol)
   Genes: Carnobacterium_maltaromaticum_S39_bc39__testmultiplegenomes.RAST.CDS.2963

100. Phosphatidylglycerol synthase n C16 0 (R_rxn09111), EC 2.7.8.5
   Glycerol 3-phosphate + CDP-1,2-dihexadecanoylglycerol <=> CMP + Phosphatidylglycerophosphate (dihexadecanoyl, n-C16:0)  (cytosol)
   Genes: Carnobacterium_maltaromaticum_S39_bc39__testmultiplegenomes.RAST.CDS.2963

101. Phosphatidylglycerol synthase n C16 1 (R_rxn09112), EC 2.7.8.5
   Glycerol 3-phosphate + CDP-1,2-dihexadec-9-enoylglycerol <=> CMP + Phosphatidylglycerophosphate (dihexadec-9-enoyl, n-C16:1)  (cytosol)
   Genes: Carnobacterium_maltaromaticum_S39_bc39__testmultiplegenomes.RAST.CDS.2963

102. Phosphatidylglycerol synthase n C18 0 (R_rxn09113), EC 2.7.8.5
   Glycerol 3-phosphate + CDP-1,2-dioctadecanoylglycerol <=> CMP + Phosphatidylglycerophosphate (dioctadecanoyl, n-C18:0)  (cytosol)
   Genes: Carnobacterium_maltaromaticum_S39_bc39__testmultiplegenomes.RAST.CDS.2963

103. phosphatidylglycerol phosphate phosphatase periplasm n C18 0 (R_rxn09106), EC 3.1.3.27
   H2O + Phosphatidylglycerophosphate (dioctadecanoyl, n-C18:0) => Phosphate + H+ + Phosphatidylglycerol (dioctadecanoyl, n-C18:0)  (cytosol)
   Genes: unknown gene

104. stearoyl cardiolipin synthase (R_rxn10336)
   2 Phosphatidylglycerol (dioctadecanoyl, n-C18:0) => Glycerol + Cardiolipin (tetraoctadecanoyl, n-C18:0)  (cytosol)
   Genes: unknown gene

105. Phosphatidylglycerol synthase n C18 1 (R_rxn09114), EC 2.7.8.5
   Glycerol 3-phosphate + CDP-1,2-dioctadec-11-enoylglycerol <=> CMP + Phosphatidylglycerophosphate (dioctadec-11-enoyl, n-C18:1)  (cytosol)
   Genes: Carnobacterium_maltaromaticum_S39_bc39__testmultiplegenomes.RAST.CDS.2963

106. isoheptadecanoyl CDPdiacylglycerol sn glycerol 3 phosphate 3 phosphatidyltransferase (R_rxn10259), EC 2.7.8.5
   Glycerol 3-phosphate + cdpdihpdecg <=> CMP + pgpi17  (cytosol)
   Genes: Carnobacterium_maltaromaticum_S39_bc39__testmultiplegenomes.RAST.CDS.2963

107. anteisoheptadecanoyl CDPdiacylglycerol sn glycerol 3 phosphate 3 phosphatidyltransferase (R_rxn10260), EC 2.7.8.5
   Glycerol 3-phosphate + cdpdaihpdecg <=> CMP + pgpai17  (cytosol)
   Genes: Carnobacterium_maltaromaticum_S39_bc39__testmultiplegenomes.RAST.CDS.2963

108. isotetradecanoyl CDPdiacylglycerol sn glycerol 3 phosphate 3 phosphatidyltransferase (R_rxn10261), EC 2.7.8.5
   Glycerol 3-phosphate + cdpditdecg <=> CMP + pgpi14  (cytosol)
   Genes: Carnobacterium_maltaromaticum_S39_bc39__testmultiplegenomes.RAST.CDS.2963

109. isopentadecanoyl CDPdiacylglycerol sn glycerol 3 phosphate 3 phosphatidyltransferase (R_rxn10262), EC 2.7.8.5
   Glycerol 3-phosphate + cdpdipdecg <=> CMP + pgpi15  (cytosol)
   Genes: Carnobacterium_maltaromaticum_S39_bc39__testmultiplegenomes.RAST.CDS.2963

110. anteisopentadecanoyl CDPdiacylglycerol sn glycerol 3 phosphate 3 phosphatidyltransferase (R_rxn10263), EC 2.7.8.5
   Glycerol 3-phosphate + cdpdaipdecg <=> CMP + pgpai15  (cytosol)
   Genes: Carnobacterium_maltaromaticum_S39_bc39__testmultiplegenomes.RAST.CDS.2963

111. isohexadecanoyl CDPdiacylglycerol sn glycerol 3 phosphate 3 phosphatidyltransferase (R_rxn10264), EC 2.7.8.5
   Glycerol 3-phosphate + cdpdihdecg <=> CMP + pgpi16  (cytosol)
   Genes: Carnobacterium_maltaromaticum_S39_bc39__testmultiplegenomes.RAST.CDS.2963

112. Lysophospholipase L1 2 acylglycerophosphoglycerol n C18 1 periplasm (R_rxn08816), EC 3.1.1.5
   H2O + 1-Acyl-sn-glycero-3-phosphoglycerol (n-C18:1) <=> H+ + Glycerophosphoglycerol + Octadecenoate (n-C18:1)  (cytosol)
   Genes: Carnobacterium_maltaromaticum_S39_bc39__testmultiplegenomes.RAST.CDS.282

113. Lysophospholipase L1 2 acylglycerophosphoglycerol n C14 0 periplasm (R_rxn08811), EC 3.1.1.5
   H2O + 1-Acyl-sn-glycero-3-phosphoglycerol (n-C14:0) <=> H+ + Tetradecanoate (n-C14:0) + Glycerophosphoglycerol  (cytosol)
   Genes: Carnobacterium_maltaromaticum_S39_bc39__testmultiplegenomes.RAST.CDS.282

114. Lysophospholipase L1 2 acylglycerophosphoglycerol n C14 1 periplasm (R_rxn08812), EC 3.1.1.5
   H2O + 1-Acyl-sn-glycero-3-phosphoglycerol (n-C14:1) <=> H+ + Tetradecenoate (n-C14:1) + Glycerophosphoglycerol  (cytosol)
   Genes: Carnobacterium_maltaromaticum_S39_bc39__testmultiplegenomes.RAST.CDS.282

115. Lysophospholipase L1 2 acylglycerophosphoglycerol n C16 0 periplasm (R_rxn08813), EC 3.1.1.5
   H2O + 1-Acyl-sn-glycero-3-phosphoglycerol (n-C16:0) <=> H+ + Hexadecanoate (n-C16:0) + Glycerophosphoglycerol  (cytosol)
   Genes: Carnobacterium_maltaromaticum_S39_bc39__testmultiplegenomes.RAST.CDS.282

116. Lysophospholipase L1 2 acylglycerophosphoglycerol n C16 1 periplasm (R_rxn08814), EC 3.1.1.5
   H2O + 1-Acyl-sn-glycero-3-phosphoglycerol (n-C16:1) <=> H+ + Hexadecenoate (n-C16:1) + Glycerophosphoglycerol  (cytosol)
   Genes: Carnobacterium_maltaromaticum_S39_bc39__testmultiplegenomes.RAST.CDS.282

117. Lysophospholipase L1 2 acylglycerophosphoglycerol n C18 0 periplasm (R_rxn08815), EC 3.1.1.5
   H2O + 1-Acyl-sn-glycero-3-phosphoglycerol (n-C18:0) <=> H+ + Glycerophosphoglycerol + Octadecanoate (n-C18:0)  (cytosol)
   Genes: Carnobacterium_maltaromaticum_S39_bc39__testmultiplegenomes.RAST.CDS.282

118. Lysophospholipase L2 2 acylglycerophosphoglycerol n C14 0 (R_rxn08846), EC 3.1.1.5
   H2O + 2-Acyl-sn-glycero-3-phosphoglycerol (n-C14:0) <=> H+ + Tetradecanoate (n-C14:0) + Glycerophosphoglycerol  (cytosol)
   Genes: Carnobacterium_maltaromaticum_S39_bc39__testmultiplegenomes.RAST.CDS.282

119. Lysophospholipase L2 2 acylglycerophosphoglycerol n C16 0 (R_rxn08848), EC 3.1.1.5
   H2O + 2-Acyl-sn-glycero-3-phosphoglycerol (n-C16:0) <=> H+ + Hexadecanoate (n-C16:0) + Glycerophosphoglycerol  (cytosol)
   Genes: Carnobacterium_maltaromaticum_S39_bc39__testmultiplegenomes.RAST.CDS.282

120. Lysophospholipase L2 2 acylglycerophosphoglycerol n C16 1 (R_rxn08849), EC 3.1.1.5
   H2O + 2-Acyl-sn-glycero-3-phosphoglycerol (n-C16:1) <=> H+ + Hexadecenoate (n-C16:1) + Glycerophosphoglycerol  (cytosol)
   Genes: Carnobacterium_maltaromaticum_S39_bc39__testmultiplegenomes.RAST.CDS.282

121. Lysophospholipase L2 2 acylglycerophosphoglycerol n C18 0 (R_rxn08850), EC 3.1.1.5
   H2O + 2-Acyl-sn-glycero-3-phosphoglycerol (n-C18:0) <=> H+ + Glycerophosphoglycerol + Octadecanoate (n-C18:0)  (cytosol)
   Genes: Carnobacterium_maltaromaticum_S39_bc39__testmultiplegenomes.RAST.CDS.282

122. Lysophospholipase L2 2 acylglycerophosphoglycerol n C18 1 (R_rxn08851), EC 3.1.1.5
   H2O + 2-Acyl-sn-glycero-3-phosphoglycerol (n-C18:1) <=> H+ + Glycerophosphoglycerol + Octadecenoate (n-C18:1)  (cytosol)
   Genes: Carnobacterium_maltaromaticum_S39_bc39__testmultiplegenomes.RAST.CDS.282

123. Lysophospholipase L2 2 acylglycerophosphoethanolamine n C18 1 (R_rxn08844), EC 3.1.1.5
   H2O + 2-Acyl-sn-glycero-3-phosphoethanolamine (n-C18:1) <=> H+ + Sn-Glycero-3-phosphoethanolamine + Octadecenoate (n-C18:1)  (cytosol)
   Genes: Carnobacterium_maltaromaticum_S39_bc39__testmultiplegenomes.RAST.CDS.282

124. Lysophospholipase L1 2 acylglycerophosphoethanolamine n C14 0 periplasm (R_rxn08804), EC 3.1.1.5
   H2O + 1-Acyl-sn-glycero-3-phosphoethanolamine (n-C14:0) <=> H+ + Sn-Glycero-3-phosphoethanolamine + Tetradecanoate (n-C14:0)  (cytosol)
   Genes: Carnobacterium_maltaromaticum_S39_bc39__testmultiplegenomes.RAST.CDS.282

125. Lysophospholipase L1 2 acylglycerophosphoethanolamine n C14 1 periplasm (R_rxn08805), EC 3.1.1.5
   H2O + 1-Acyl-sn-glycero-3-phosphoethanolamine (n-C14:1) <=> H+ + Sn-Glycero-3-phosphoethanolamine + Tetradecenoate (n-C14:1)  (cytosol)
   Genes: Carnobacterium_maltaromaticum_S39_bc39__testmultiplegenomes.RAST.CDS.282

126. Lysophospholipase L1 2 acylglycerophosphoethanolamine n C16 0 periplasm (R_rxn08806), EC 3.1.1.5
   H2O + 1-Acyl-sn-glycero-3-phosphoethanolamine (n-C16:0) <=> H+ + Hexadecanoate (n-C16:0) + Sn-Glycero-3-phosphoethanolamine  (cytosol)
   Genes: Carnobacterium_maltaromaticum_S39_bc39__testmultiplegenomes.RAST.CDS.282

127. Lysophospholipase L1 2 acylglycerophosphoethanolamine n C16 1 periplasm (R_rxn08807), EC 3.1.1.5
   H2O + 1-Acyl-sn-glycero-3-phosphoethanolamine (n-C16:1) <=> H+ + Sn-Glycero-3-phosphoethanolamine + Hexadecenoate (n-C16:1)  (cytosol)
   Genes: Carnobacterium_maltaromaticum_S39_bc39__testmultiplegenomes.RAST.CDS.282

128. Lysophospholipase L2 2 acylglycerophosphoethanolamine n C14 0 (R_rxn08839), EC 3.1.1.5
   H2O + 2-Acyl-sn-glycero-3-phosphoethanolamine (n-C14:0) <=> H+ + Sn-Glycero-3-phosphoethanolamine + Tetradecanoate (n-C14:0)  (cytosol)
   Genes: Carnobacterium_maltaromaticum_S39_bc39__testmultiplegenomes.RAST.CDS.282

129. Lysophospholipase L2 2 acylglycerophosphoethanolamine n C16 0 (R_rxn08841), EC 3.1.1.5
   H2O + 2-Acyl-sn-glycero-3-phosphoethanolamine (n-C16:0) <=> H+ + Hexadecanoate (n-C16:0) + Sn-Glycero-3-phosphoethanolamine  (cytosol)
   Genes: Carnobacterium_maltaromaticum_S39_bc39__testmultiplegenomes.RAST.CDS.282

130. Lysophospholipase L2 2 acylglycerophosphoethanolamine n C16 1 (R_rxn08842), EC 3.1.1.5
   H2O + 2-Acyl-sn-glycero-3-phosphoethanolamine (n-C16:1) <=> H+ + Sn-Glycero-3-phosphoethanolamine + Hexadecenoate (n-C16:1)  (cytosol)
   Genes: Carnobacterium_maltaromaticum_S39_bc39__testmultiplegenomes.RAST.CDS.282

131. Lysophospholipase L2 2 acylglycerophosphoethanolamine n C18 0 (R_rxn08843), EC 3.1.1.5
   H2O + 2-Acyl-sn-glycero-3-phosphoethanolamine (n-C18:0) <=> H+ + Sn-Glycero-3-phosphoethanolamine + Octadecanoate (n-C18:0)  (cytosol)
   Genes: Carnobacterium_maltaromaticum_S39_bc39__testmultiplegenomes.RAST.CDS.282

132. acyl acyl carrier protein synthetase n C16 1 (R_rxn08017), EC 6.2.1.20
   ATP + ACP + Hexadecenoate (n-C16:1) => 2 H+ + Diphosphate + AMP + Cis-hexadec-9-enoyl-[acyl-carrier protein] (n-C16:1)  (cytosol)
   Genes: Carnobacterium_maltaromaticum_S39_bc39__testmultiplegenomes.RAST.CDS.2847 or Carnobacterium_maltaromaticum_S39_bc39__testmultiplegenomes.RAST.CDS.2181

133. fatty acid CoA ligase hexadecenoate peroxisomal (R_rxn09450)
   ATP + CoA + Hexadecenoate (n-C16:1) => Diphosphate + AMP + Hexadecenoyl-CoA (n-C16:1CoA)  (cytosol)
   Genes: Carnobacterium_maltaromaticum_S39_bc39__testmultiplegenomes.RAST.CDS.430 or Carnobacterium_maltaromaticum_S39_bc39__testmultiplegenomes.RAST.CDS.431

134. fatty acid CoA ligase octadecenoate (R_rxn09448)
   ATP + CoA + Octadecenoate (n-C18:1) => Diphosphate + AMP + Octadecenoyl-CoA (n-C18:1CoA)  (cytosol)
   Genes: Carnobacterium_maltaromaticum_S39_bc39__testmultiplegenomes.RAST.CDS.431 or Carnobacterium_maltaromaticum_S39_bc39__testmultiplegenomes.RAST.CDS.430

135. L Serine hydro lyase adding homocysteine (R_rxn00953), EC 4.2.1.22
   L-Serine + L-Homocysteine <=> H2O + L-Cystathionine  (cytosol)
   Genes: Carnobacterium_maltaromaticum_S39_bc39__testmultiplegenomes.RAST.CDS.263

136. Cystathionine L homocysteine lyase deaminating (R_rxn00950), EC 4.4.1.8
   H2O + L-Cystathionine => Pyruvate + Ammonium + L-Homocysteine  (cytosol)
   Genes: Carnobacterium_maltaromaticum_S39_bc39__testmultiplegenomes.RAST.CDS.1525 or Carnobacterium_maltaromaticum_S39_bc39__testmultiplegenomes.RAST.CDS.1526

137. Phosphatidylserine syntase n C18 0 (R_rxn09210), EC 2.7.8.8
   L-Serine + CDP-1,2-dioctadecanoylglycerol => 2 H+ + CMP + Phosphatidylserine (dioctadecanoyl, n-C18:0)  (cytosol)
   Genes: unknown gene

138. Phosphatidylserine decarboxylase n C18 0 (R_rxn09202), EC 4.1.1.65
   2 H+ + Phosphatidylserine (dioctadecanoyl, n-C18:0) => CO2 + Phosphatidylethanolamine (dioctadecanoyl, n-C18:0)  (cytosol)
   Genes: unknown gene

139. 3 Oxooctodecanoyl ACP malonyl acyl carrier protein C acyltransferase decarboxylating (R_rxn05460), EC 2.3.1.0
   Palmitoyl-ACP (n-C16:0ACP) + Malonyl-[acyl-carrier protein] => CO2 + ACP + 3ooctdecACP  (cytosol)
   Genes: Carnobacterium_maltaromaticum_S39_bc39__testmultiplegenomes.RAST.CDS.2843

140. 3 Hydroxyoctodecanoyl ACP NADP plus oxidoreductase (R_rxn05461), EC 1.1.1.0
   H+ + NADPH + 3ooctdecACP <=> NADP+ + 3hoctdecACP  (cytosol)
   Genes: Carnobacterium_maltaromaticum_S39_bc39__testmultiplegenomes.RAST.CDS.2844

141. trans Octodec 2 enoyl ACP hydro lyase (R_rxn05462), EC 4.2.1.0
   3hoctdecACP <=> H2O + Trans-octadec-2-enoyl-[acyl-carrier protein]  (cytosol)
   Genes: Carnobacterium_maltaromaticum_S39_bc39__testmultiplegenomes.RAST.CDS.2840

142. 3 hydroxyacyl acyl carrier protein dehydratase n C18 0 (R_rxn07979), EC 4.2.1.61
   (R)-3-Hydroxyoctadecanoyl-[acyl-carrier protein] <=> H2O + Trans-octadec-2-enoyl-[acyl-carrier protein]  (cytosol)
   Genes: Carnobacterium_maltaromaticum_S39_bc39__testmultiplegenomes.RAST.CDS.2840

143. enoyl acyl carrier protein reductase NADH n C18 0 (R_rxn08396), EC 1.3.1.9
   H+ + NADH + Trans-octadec-2-enoyl-[acyl-carrier protein] <=> NAD+ + Octadecanoyl-ACP (n-C18:0ACP)  (cytosol)
   Genes: (Carnobacterium_maltaromaticum_S39_bc39__testmultiplegenomes.RAST.CDS.2846 or Carnobacterium_maltaromaticum_S39_bc39__testmultiplegenomes.RAST.CDS.1305) or Carnobacterium_maltaromaticum_S39_bc39__testmultiplegenomes.RAST.CDS.3325

144. hydrogen ferredoxin oxidoreductase (R_rxn05759), EC 1.12.7.2, 1.12.99.-
   2 H+ + 2 Reduced ferredoxin <=> Hydrogen + 2 Oxidized ferredoxin  (cytosol)
   Genes: Carnobacterium_maltaromaticum_S39_bc39__testmultiplegenomes.RAST.CDS.1297 or Carnobacterium_maltaromaticum_S39_bc39__testmultiplegenomes.RAST.CDS.2509 or (Carnobacterium_maltaromaticum_S39_bc39__testmultiplegenomes.RAST.CDS.2498 or Carnobacterium_maltaromaticum_S39_bc39__testmultiplegenomes.RAST.CDS.2499) or Carnobacterium_maltaromaticum_S39_bc39__testmultiplegenomes.RAST.CDS.2500

145. pyruvate ferredoxin oxidoreductase (R_rxn05938), EC 1.2.7.1
   H+ + CO2 + Acetyl-CoA + Reduced ferredoxin => Pyruvate + CoA + Oxidized ferredoxin  (cytosol)
   Genes: Carnobacterium_maltaromaticum_S39_bc39__testmultiplegenomes.RAST.CDS.4243 or Carnobacterium_maltaromaticum_S39_bc39__testmultiplegenomes.RAST.CDS.4239 or Carnobacterium_maltaromaticum_S39_bc39__testmultiplegenomes.RAST.CDS.4240 or Carnobacterium_maltaromaticum_S39_bc39__testmultiplegenomes.RAST.CDS.4242 or Carnobacterium_maltaromaticum_S39_bc39__testmultiplegenomes.RAST.CDS.4241

146. 3 hydroxyacyl acyl carrier protein dehydratase n C12 1 (R_rxn07976), EC 4.2.1.61
   (R)-3-hydroxy-cis-dodec-5-enoyl-[acyl-carrier protein] <=> H2O + Trans-3-cis-5-dodecenoyl-[acyl-carrier protein]  (cytosol)
   Genes: Carnobacterium_maltaromaticum_S39_bc39__testmultiplegenomes.RAST.CDS.2840

147. 3 hydroxyacyl acyl carrier protein dehydratase n C14 1 (R_rxn07977), EC 4.2.1.61
   (R)-3-hydroxy-cis-myristol-7-eoyl-[acyl-carrier protein] <=> H2O + Trans-3-cis-7-myristoleoyl-[acyl-carrier protein]  (cytosol)
   Genes: Carnobacterium_maltaromaticum_S39_bc39__testmultiplegenomes.RAST.CDS.2840

148. N Acetyl D glucosamineanhydrousN Acetylmuramyl tripeptide amidase periplasm (R_rxn08073)
   H2O + N-Acetyl-D-glucosamine(anhydrous)N-Acetylmuramyl-tripeptide <=> L-alanine-D-glutamate-meso-2,6-diaminoheptanedioate + N-Acetyl-D-glucosamine(anhydrous)N-Acetylmuramic acid  (cytosol)
   Genes: Carnobacterium_maltaromaticum_S39_bc39__testmultiplegenomes.RAST.CDS.1164 or Carnobacterium_maltaromaticum_S39_bc39__testmultiplegenomes.RAST.CDS.3575 or Carnobacterium_maltaromaticum_S39_bc39__testmultiplegenomes.RAST.CDS.3797 or Carnobacterium_maltaromaticum_S39_bc39__testmultiplegenomes.RAST.CDS.2610 or Carnobacterium_maltaromaticum_S39_bc39__testmultiplegenomes.RAST.CDS.4355 or Carnobacterium_maltaromaticum_S39_bc39__testmultiplegenomes.RAST.CDS.1272

149. anhydrous N Acetylmuramyl tripeptide amidase (R_rxn08123)
   H2O + 1,6-anhydrous-N-Acetylmuramyl-tripeptide <=> L-alanine-D-glutamate-meso-2,6-diaminoheptanedioate + 1,6-anhydrous-N-Acetylmuramate  (cytosol)
   Genes: Carnobacterium_maltaromaticum_S39_bc39__testmultiplegenomes.RAST.CDS.1272 or Carnobacterium_maltaromaticum_S39_bc39__testmultiplegenomes.RAST.CDS.3797 or Carnobacterium_maltaromaticum_S39_bc39__testmultiplegenomes.RAST.CDS.2610 or Carnobacterium_maltaromaticum_S39_bc39__testmultiplegenomes.RAST.CDS.4355 or Carnobacterium_maltaromaticum_S39_bc39__testmultiplegenomes.RAST.CDS.3575 or Carnobacterium_maltaromaticum_S39_bc39__testmultiplegenomes.RAST.CDS.1164

150. anhydrous N Acetylmuramyl tetrapeptide amidase (R_rxn08124)
   H2O + 1,6-anhydrous-N-Acetylmuramyl-tetrapeptide <=> 1,6-anhydrous-N-Acetylmuramate + L-alanine-D-glutamate-meso-2,6-diaminoheptanedioate-D-alanine  (cytosol)
   Genes: Carnobacterium_maltaromaticum_S39_bc39__testmultiplegenomes.RAST.CDS.1272 or Carnobacterium_maltaromaticum_S39_bc39__testmultiplegenomes.RAST.CDS.4355 or Carnobacterium_maltaromaticum_S39_bc39__testmultiplegenomes.RAST.CDS.3797 or Carnobacterium_maltaromaticum_S39_bc39__testmultiplegenomes.RAST.CDS.2610 or Carnobacterium_maltaromaticum_S39_bc39__testmultiplegenomes.RAST.CDS.1164 or Carnobacterium_maltaromaticum_S39_bc39__testmultiplegenomes.RAST.CDS.3575

151. 1 6 anhydrous N Acetylmuramate kinase (R_rxn08136)
   ATP + H2O + 1,6-anhydrous-N-Acetylmuramate => ADP + N-acetylmuramate 6-phosphate  (cytosol)
   Genes: Carnobacterium_maltaromaticum_S39_bc39__testmultiplegenomes.RAST.CDS.1011 or Carnobacterium_maltaromaticum_S39_bc39__testmultiplegenomes.RAST.CDS.1010 or Carnobacterium_maltaromaticum_S39_bc39__testmultiplegenomes.RAST.CDS.1012

152. diacylglycerol kinase n C12 0 (R_rxn08294), EC 2.7.1.107
   ATP + 1,2-Diacyl-sn-glycerol (didodecanoyl, n-C12:0) => ADP + 1,2-didodecanoyl-sn-glycerol 3-phosphate  (cytosol)
   Genes: Carnobacterium_maltaromaticum_S39_bc39__testmultiplegenomes.RAST.CDS.2573

153. CDP diacylglycerol synthetase n C12 0 (R_rxn08306), EC 2.7.7.41
   CTP + 1,2-didodecanoyl-sn-glycerol 3-phosphate => H+ + Diphosphate + CDP-1,2-didodecanoylglycerol  (cytosol)
   Genes: Carnobacterium_maltaromaticum_S39_bc39__testmultiplegenomes.RAST.CDS.2693 or Carnobacterium_maltaromaticum_S39_bc39__testmultiplegenomes.RAST.CDS.2694

154. diacylglycerol kinase n C14 0 (R_rxn08295), EC 2.7.1.107
   ATP + 1,2-Diacyl-sn-glycerol (ditetradecanoyl, n-C14:0) => ADP + 1,2-ditetradecanoyl-sn-glycerol 3-phosphate  (cytosol)
   Genes: Carnobacterium_maltaromaticum_S39_bc39__testmultiplegenomes.RAST.CDS.2573

155. CDP diacylglycerol synthetase n C14 0 (R_rxn08307), EC 2.7.7.41
   CTP + 1,2-ditetradecanoyl-sn-glycerol 3-phosphate => H+ + Diphosphate + CDP-1,2-ditetradecanoylglycerol  (cytosol)
   Genes: Carnobacterium_maltaromaticum_S39_bc39__testmultiplegenomes.RAST.CDS.2693 or Carnobacterium_maltaromaticum_S39_bc39__testmultiplegenomes.RAST.CDS.2694

156. diacylglycerol kinase n C14 1 (R_rxn08296), EC 2.7.1.107
   ATP + 1,2-Diacyl-sn-glycerol (ditetradec-7-enoyl, n-C14:1) => ADP + 1,2-ditetradec-7-enoyl-sn-glycerol 3-phosphate  (cytosol)
   Genes: Carnobacterium_maltaromaticum_S39_bc39__testmultiplegenomes.RAST.CDS.2573

157. CDP diacylglycerol synthetase n C14 1 (R_rxn08308), EC 2.7.7.41
   CTP + 1,2-ditetradec-7-enoyl-sn-glycerol 3-phosphate => H+ + Diphosphate + CDP-1,2-ditetradec-7-enoylglycerol  (cytosol)
   Genes: Carnobacterium_maltaromaticum_S39_bc39__testmultiplegenomes.RAST.CDS.2693 or Carnobacterium_maltaromaticum_S39_bc39__testmultiplegenomes.RAST.CDS.2694

158. diacylglycerol kinase n C16 0 (R_rxn08297), EC 2.7.1.107
   ATP + 1,2-Diacyl-sn-glycerol (dihexadecanoyl, n-C16:0) => ADP + 1,2-dihexadecanoyl-sn-glycerol 3-phosphate  (cytosol)
   Genes: Carnobacterium_maltaromaticum_S39_bc39__testmultiplegenomes.RAST.CDS.2573

159. CDP diacylglycerol synthetase n C16 0 (R_rxn08309), EC 2.7.7.41
   CTP + 1,2-dihexadecanoyl-sn-glycerol 3-phosphate => H+ + Diphosphate + CDP-1,2-dihexadecanoylglycerol  (cytosol)
   Genes: Carnobacterium_maltaromaticum_S39_bc39__testmultiplegenomes.RAST.CDS.2694 or Carnobacterium_maltaromaticum_S39_bc39__testmultiplegenomes.RAST.CDS.2693

160. diacylglycerol kinase n C16 1 (R_rxn08298), EC 2.7.1.107
   ATP + 1,2-Diacyl-sn-glycerol (dihexadec-9-enoyl, n-C16:1) => ADP + 1,2-dihexadec-9-enoyl-sn-glycerol 3-phosphate  (cytosol)
   Genes: Carnobacterium_maltaromaticum_S39_bc39__testmultiplegenomes.RAST.CDS.2573

161. CDP diacylglycerol synthetase n C16 1 (R_rxn08310), EC 2.7.7.41
   CTP + 1,2-dihexadec-9-enoyl-sn-glycerol 3-phosphate => H+ + Diphosphate + CDP-1,2-dihexadec-9-enoylglycerol  (cytosol)
   Genes: Carnobacterium_maltaromaticum_S39_bc39__testmultiplegenomes.RAST.CDS.2693 or Carnobacterium_maltaromaticum_S39_bc39__testmultiplegenomes.RAST.CDS.2694

162. diacylglycerol kinase n C18 0 (R_rxn08299), EC 2.7.1.107
   ATP + 1,2-Diacyl-sn-glycerol (dioctadecanoyl, n-C18:0) => ADP + 1,2-dioctadecanoyl-sn-glycerol 3-phosphate  (cytosol)
   Genes: Carnobacterium_maltaromaticum_S39_bc39__testmultiplegenomes.RAST.CDS.2573

163. CDP diacylglycerol synthetase n C18 0 (R_rxn08311), EC 2.7.7.41
   CTP + 1,2-dioctadecanoyl-sn-glycerol 3-phosphate => H+ + Diphosphate + CDP-1,2-dioctadecanoylglycerol  (cytosol)
   Genes: Carnobacterium_maltaromaticum_S39_bc39__testmultiplegenomes.RAST.CDS.2694 or Carnobacterium_maltaromaticum_S39_bc39__testmultiplegenomes.RAST.CDS.2693

164. diacylglycerol kinase n C18 1 (R_rxn08300), EC 2.7.1.107
   ATP + 1,2-Diacyl-sn-glycerol (dioctadec-11-enoyl, n-C18:1) <=> ADP + 1,2-dioctadec-11-enoyl-sn-glycerol 3-phosphate  (cytosol)
   Genes: Carnobacterium_maltaromaticum_S39_bc39__testmultiplegenomes.RAST.CDS.2573

165. CDP diacylglycerol synthetase n C18 1 (R_rxn08312), EC 2.7.7.41
   CTP + 1,2-dioctadec-11-enoyl-sn-glycerol 3-phosphate => H+ + Diphosphate + CDP-1,2-dioctadec-11-enoylglycerol  (cytosol)
   Genes: Carnobacterium_maltaromaticum_S39_bc39__testmultiplegenomes.RAST.CDS.2694 or Carnobacterium_maltaromaticum_S39_bc39__testmultiplegenomes.RAST.CDS.2693

166. enterobactin FeIII binding spontaneous (R_rxn08502)
   Enterochelin + Iron (Fe3+) => Fe-enterobactin  (extracellular space)
   Genes: unknown gene

167. LPS heptose kinase I LPS core synthesis (R_rxn08708)
   ATP + Heptosyl-heptosyl-kdo2-lipidA => ADP + 4 H+ + Phospho-heptosyl-heptosyl-kdo2-lipidA  (cytosol)
   Genes: unknown gene

168. heptosyltransferase III LPS core synthesis (R_rxn08712)
   ADP-L-glycero-D-manno-heptose + Phospho-heptosyl-heptosyl-kdo2-lipidA => ADP + Heptosyl-phospho-heptosyl-heptosyl-kdo2-lipidA  (cytosol)
   Genes: unknown gene

169. LPS heptose kinase II LPS core synthesis (R_rxn08709)
   ATP + Heptosyl-phospho-heptosyl-heptosyl-kdo2-lipidA => ADP + H+ + Phospho-heptosyl-phospho-heptosyl-heptosyl-kdo2-lipidA  (cytosol)
   Genes: unknown gene

170. 3 deoxy D manno octulosonic acid transferase III LPS core biosynthesis (R_rxn08954)
   CMP-3-deoxy-D-manno-octulosonate + Phospho-heptosyl-phospho-heptosyl-heptosyl-kdo2-lipidA => H+ + CMP + Kdo-phospho-heptosyl-phospho-heptosyl-heptosyl-kdo2-lipidA  (cytosol)
   Genes: unknown gene

171. rhamnosyltransferase I LPS core biosynthesis (R_rxn09225)
   4 H+ + DTDP-L-rhamnose + Kdo-phospho-heptosyl-phospho-heptosyl-heptosyl-kdo2-lipidA => DTDP + Inner core oligosaccharide lipid A (E coli)  (cytosol)
   Genes: unknown gene

172. glucosyltransferase I LPS core synthesis (R_rxn08618)
   UDPglucose + Inner core oligosaccharide lipid A (E coli) => 4 H+ + UDP + Glucosyl-inner core oligosaccharide lipid A  (cytosol)
   Genes: unknown gene

173. galactosyltransferase I LPS core synthesis (R_rxn08583)
   UDPglucose + Glucosyl-inner core oligosaccharide lipid A => UDP + Galactosyl-glucosyl-inner core oligosaccharide lipid A  (cytosol)
   Genes: unknown gene

174. glucosyltransferase II LPS core synthesis (R_rxn08619)
   UDPglucose + Galactosyl-glucosyl-inner core oligosaccharide lipid A => UDP + Glucosyl-galactosyl-glucosyl-inner core oligosaccharide lipid A  (cytosol)
   Genes: unknown gene

175. glucosyltransferase III LPS core synthesis (R_rxn08620)
   UDPglucose + Glucosyl-galactosyl-glucosyl-inner core oligosaccharide lipid A => UDP + Glucosyl-glucosyl-galactosyl-glucosyl-inner core oligosaccharide lipid A  (cytosol)
   Genes: unknown gene

176. heptosyltransferase IV LPS core synthesis (R_rxn08713)
   ADP-L-glycero-D-manno-heptose + Glucosyl-glucosyl-galactosyl-glucosyl-inner core oligosaccharide lipid A => ADP + Core oligosaccharide lipid A  (cytosol)
   Genes: unknown gene

177. lactate oxidation (R_rxn08792), EC 1.1.2.3
   L-Lactate + Ubiquinone-8 => Pyruvate + Ubiquinol-8  (cytosol)
   Genes: Carnobacterium_maltaromaticum_S39_bc39__testmultiplegenomes.RAST.CDS.2012 or Carnobacterium_maltaromaticum_S39_bc39__testmultiplegenomes.RAST.CDS.968 or Carnobacterium_maltaromaticum_S39_bc39__testmultiplegenomes.RAST.CDS.2013 or Carnobacterium_maltaromaticum_S39_bc39__testmultiplegenomes.RAST.CDS.1192 or Carnobacterium_maltaromaticum_S39_bc39__testmultiplegenomes.RAST.CDS.793 or Carnobacterium_maltaromaticum_S39_bc39__testmultiplegenomes.RAST.CDS.1193

178. Lysophospholipase L2 2 acylglycerophosphotidate n C14 1 (R_rxn08819), EC 3.1.1.5
   H2O + 2-tetradec-7-enoyl-sn-glycerol 3-phosphate => 2 H+ + Glycerol 3-phosphate + Tetradecenoate (n-C14:1)  (cytosol)
   Genes: Carnobacterium_maltaromaticum_S39_bc39__testmultiplegenomes.RAST.CDS.282

179. Lysophospholipase L2 2 acylglycerophosphoethanolamine n C14 1 (R_rxn08840), EC 3.1.1.5
   H2O + 2-Acyl-sn-glycero-3-phosphoethanolamine (n-C14:1) => H+ + Sn-Glycero-3-phosphoethanolamine + Tetradecenoate (n-C14:1)  (cytosol)
   Genes: Carnobacterium_maltaromaticum_S39_bc39__testmultiplegenomes.RAST.CDS.282

180. Lysophospholipase L2 2 acylglycerophosphoglycerol n C14 1 (R_rxn08847), EC 3.1.1.5
   H2O + 2-Acyl-sn-glycero-3-phosphoglycerol (n-C14:1) => H+ + Tetradecenoate (n-C14:1) + Glycerophosphoglycerol  (cytosol)
   Genes: Carnobacterium_maltaromaticum_S39_bc39__testmultiplegenomes.RAST.CDS.282

181. murein D D carboxypeptidase murein5px4p periplasm (R_rxn08890), EC 3.4.16.4
   H2O + Two disacharide linked murein units, pentapeptide crosslinked tetrapeptide (A2pm->D-ala) (middle of chain) <=> D-Alanine + Two disacharide linked murein units, tetrapeptide corsslinked tetrapeptide (A2pm->D-ala) (middle of chain)  (cytosol)
   Genes: Carnobacterium_maltaromaticum_S39_bc39__testmultiplegenomes.RAST.CDS.1197 or Carnobacterium_maltaromaticum_S39_bc39__testmultiplegenomes.RAST.CDS.219 or Carnobacterium_maltaromaticum_S39_bc39__testmultiplegenomes.RAST.CDS.480 or Carnobacterium_maltaromaticum_S39_bc39__testmultiplegenomes.RAST.CDS.1271

182. murein D D carboxypeptidase murein5p4p periplasm (R_rxn08893), EC 3.4.16.4
   H2O + Two linked disacharide pentapeptide and tetrapeptide murein units (uncrosslinked, middle of chain) <=> D-Alanine + Two linked disacharide tetrapeptide murein units (uncrosslinked, middle of chain)  (cytosol)
   Genes: Carnobacterium_maltaromaticum_S39_bc39__testmultiplegenomes.RAST.CDS.480 or Carnobacterium_maltaromaticum_S39_bc39__testmultiplegenomes.RAST.CDS.1271 or Carnobacterium_maltaromaticum_S39_bc39__testmultiplegenomes.RAST.CDS.219 or Carnobacterium_maltaromaticum_S39_bc39__testmultiplegenomes.RAST.CDS.1197

183. UDP N acetylmuramoyl L alanyl D gamma glutamyl meso 2 6 diaminopimelate D alanine L D carboxypeptidase (R_rxn09359)
   H2O + UDP-N-acetylmuramoyl-L-alanyl-D-gamma-glutamyl-meso-2,6-diaminopimelate-D-alanine <=> D-Alanine + UDP-N-acetylmuramoyl-L-alanyl-D-gamma-glutamyl-meso-2,6-diaminopimelate  (cytosol)
   Genes: Carnobacterium_maltaromaticum_S39_bc39__testmultiplegenomes.RAST.CDS.322 or Carnobacterium_maltaromaticum_S39_bc39__testmultiplegenomes.RAST.CDS.2632 or Carnobacterium_maltaromaticum_S39_bc39__testmultiplegenomes.RAST.CDS.323 or Carnobacterium_maltaromaticum_S39_bc39__testmultiplegenomes.RAST.CDS.2631 or Carnobacterium_maltaromaticum_S39_bc39__testmultiplegenomes.RAST.CDS.2432

184. D alanine polyphosphoribitol ligase (R_rxn10191), EC 6.1.1.13
   45 ATP + 45 D-Alanine + prl45tca => 90 H+ + 45 Diphosphate + 45 AMP + prl45tcaala  (cytosol)
   Genes: Carnobacterium_maltaromaticum_S39_bc39__testmultiplegenomes.RAST.CDS.3079 and (Carnobacterium_maltaromaticum_S39_bc39__testmultiplegenomes.RAST.CDS.3076 or Carnobacterium_maltaromaticum_S39_bc39__testmultiplegenomes.RAST.CDS.3077) and Carnobacterium_maltaromaticum_S39_bc39__testmultiplegenomes.RAST.CDS.3080

185. palmitoyl lipoteichoic acid synthesis n24 unlinked D alanine substituted (R_rxn10316)
   24 ATP + 24 D-Alanine + palmtca1 => 48 H+ + 24 Diphosphate + 24 AMP + palmtcaala_D  (cytosol)
   Genes: Carnobacterium_maltaromaticum_S39_bc39__testmultiplegenomes.RAST.CDS.3077 or Carnobacterium_maltaromaticum_S39_bc39__testmultiplegenomes.RAST.CDS.3076

186. myristoyl lipoteichoic acid synthesis n24 unlinked D alanine substituted (R_rxn10317)
   24 ATP + 24 D-Alanine + myrstca1 => 50 H+ + 24 Diphosphate + 24 AMP + myrstcaala_D  (cytosol)
   Genes: Carnobacterium_maltaromaticum_S39_bc39__testmultiplegenomes.RAST.CDS.3076 or Carnobacterium_maltaromaticum_S39_bc39__testmultiplegenomes.RAST.CDS.3077

187. stearoyl lipoteichoic acid synthesis n24 unlinked D alanine substituted (R_rxn10318)
   24 ATP + 24 D-Alanine + sttca1 => 48 H+ + 24 Diphosphate + 24 AMP + sttcaala_D  (cytosol)
   Genes: Carnobacterium_maltaromaticum_S39_bc39__testmultiplegenomes.RAST.CDS.3076 or Carnobacterium_maltaromaticum_S39_bc39__testmultiplegenomes.RAST.CDS.3077

188. isoheptadecanoyl lipoteichoic acid synthesis n24 unlinked D alanine substituted (R_rxn10319)
   24 ATP + 24 D-Alanine + i17tca1 => 48 H+ + 24 Diphosphate + 24 AMP + i17tcaala_D  (cytosol)
   Genes: Carnobacterium_maltaromaticum_S39_bc39__testmultiplegenomes.RAST.CDS.3077 or Carnobacterium_maltaromaticum_S39_bc39__testmultiplegenomes.RAST.CDS.3076

189. anteisoheptadecanoyl lipoteichoic acid synthesis n24 unlinked D alanine substituted (R_rxn10320)
   24 ATP + 24 D-Alanine + ai17tca1 => 48 H+ + 24 Diphosphate + 24 AMP + ai17tcaala_D  (cytosol)
   Genes: Carnobacterium_maltaromaticum_S39_bc39__testmultiplegenomes.RAST.CDS.3077 or Carnobacterium_maltaromaticum_S39_bc39__testmultiplegenomes.RAST.CDS.3076

190. isotetradecanoyl lipoteichoic acid synthesis n24 unlinked D alanine substituted (R_rxn10321)
   24 ATP + 24 D-Alanine + i14tca1 => 48 H+ + 24 Diphosphate + 24 AMP + i14tcaala_D  (cytosol)
   Genes: Carnobacterium_maltaromaticum_S39_bc39__testmultiplegenomes.RAST.CDS.3076 or Carnobacterium_maltaromaticum_S39_bc39__testmultiplegenomes.RAST.CDS.3077

191. isopentadecanoyl lipoteichoic acid synthesis n24 unlinked D alanine substituted (R_rxn10322)
   24 ATP + 24 D-Alanine + i15tca1 => 48 H+ + 24 Diphosphate + 24 AMP + i15tcaala_D  (cytosol)
   Genes: Carnobacterium_maltaromaticum_S39_bc39__testmultiplegenomes.RAST.CDS.3077 or Carnobacterium_maltaromaticum_S39_bc39__testmultiplegenomes.RAST.CDS.3076

192. anteisopentadecanoyl lipoteichoic acid synthesis n24 unlinked D alanine substituted (R_rxn10323)
   24 ATP + 24 D-Alanine + ai15tca1 => 47 H+ + 24 Diphosphate + 24 AMP + ai15tcaala_D  (cytosol)
   Genes: Carnobacterium_maltaromaticum_S39_bc39__testmultiplegenomes.RAST.CDS.3077 or Carnobacterium_maltaromaticum_S39_bc39__testmultiplegenomes.RAST.CDS.3076

193. isohexadecanoyl lipoteichoic acid synthesis n24 unlinked D alanine substituted (R_rxn10324)
   24 ATP + 24 D-Alanine + i16tca1 => 48 H+ + 24 Diphosphate + 24 AMP + i16tcaala_D  (cytosol)
   Genes: Carnobacterium_maltaromaticum_S39_bc39__testmultiplegenomes.RAST.CDS.3076 or Carnobacterium_maltaromaticum_S39_bc39__testmultiplegenomes.RAST.CDS.3077

194. murein D D endopeptidase murein4px4px4p periplasm (R_rxn08898)
   H2O + Three disacharide linked murein units (tetrapeptide crosslinked tetrapeptide (A2pm->D-ala) & tetrapeptide corsslinked tetrapeptide (A2pm->D-ala)) (middle of chain) <=> Three disacharide linked murein units (tetrapeptide crosslinked tetrapeptide (A2pm->D-ala), one uncrosslinked tetrapaptide) (middle of chain)  (cytosol)
   Genes: Carnobacterium_maltaromaticum_S39_bc39__testmultiplegenomes.RAST.CDS.480 or Carnobacterium_maltaromaticum_S39_bc39__testmultiplegenomes.RAST.CDS.1271 or Carnobacterium_maltaromaticum_S39_bc39__testmultiplegenomes.RAST.CDS.219 or Carnobacterium_maltaromaticum_S39_bc39__testmultiplegenomes.RAST.CDS.1197

195. quinone reductase (R_rxn08976), EC 1.6.5.2, 1.6.5.3
   H+ + NADH + 2-Demethylmenaquinone 8 => NAD+ + 2-Demethylmenaquinol 8  (cytosol)
   Genes: Carnobacterium_maltaromaticum_S39_bc39__testmultiplegenomes.RAST.CDS.1156 or Carnobacterium_maltaromaticum_S39_bc39__testmultiplegenomes.RAST.CDS.1370 or Carnobacterium_maltaromaticum_S39_bc39__testmultiplegenomes.RAST.CDS.3256 or Carnobacterium_maltaromaticum_S39_bc39__testmultiplegenomes.RAST.CDS.2411 or Carnobacterium_maltaromaticum_S39_bc39__testmultiplegenomes.RAST.CDS.3255 or Carnobacterium_maltaromaticum_S39_bc39__testmultiplegenomes.RAST.CDS.1155

196. 5 nucleotidase dIMP periplasm (R_rxn09010), EC 3.1.3.5
   H2O + DIMP C10H12N4O7P => Phosphate + Deoxyinosine  (cytosol)
   Genes: Carnobacterium_maltaromaticum_S39_bc39__testmultiplegenomes.RAST.CDS.3714

197. RXN0 5107c (R_rxn09014), EC 3.6.1.-
   H2O + DTTP => 2 H+ + Diphosphate + DTMP  (cytosol)
   Genes: Carnobacterium_maltaromaticum_S39_bc39__testmultiplegenomes.RAST.CDS.798

198. Guanylate kinase (R_rxn09562)
   H+ + GMP + DATP <=> GDP + DADP  (cytosol)
   Genes: Carnobacterium_maltaromaticum_S39_bc39__testmultiplegenomes.RAST.CDS.2140 or Carnobacterium_maltaromaticum_S39_bc39__testmultiplegenomes.RAST.CDS.2141

199. 6 phospho beta glucosidase (R_rxn09992)
   H2O + salc6p => D-Glucose 6-phosphate + 2 Hydroxymethyl phenol  (cytosol)
   Genes: Carnobacterium_maltaromaticum_S39_bc39__testmultiplegenomes.RAST.CDS.966 or Carnobacterium_maltaromaticum_S39_bc39__testmultiplegenomes.RAST.CDS.3131 or Carnobacterium_maltaromaticum_S39_bc39__testmultiplegenomes.RAST.CDS.4733 or Carnobacterium_maltaromaticum_S39_bc39__testmultiplegenomes.RAST.CDS.369 or Carnobacterium_maltaromaticum_S39_bc39__testmultiplegenomes.RAST.CDS.4732 or Carnobacterium_maltaromaticum_S39_bc39__testmultiplegenomes.RAST.CDS.1322 or Carnobacterium_maltaromaticum_S39_bc39__testmultiplegenomes.RAST.CDS.501 or Carnobacterium_maltaromaticum_S39_bc39__testmultiplegenomes.RAST.CDS.4132 or Carnobacterium_maltaromaticum_S39_bc39__testmultiplegenomes.RAST.CDS.457 or Carnobacterium_maltaromaticum_S39_bc39__testmultiplegenomes.RAST.CDS.1389 or Carnobacterium_maltaromaticum_S39_bc39__testmultiplegenomes.RAST.CDS.1130 or Carnobacterium_maltaromaticum_S39_bc39__testmultiplegenomes.RAST.CDS.3337 or Carnobacterium_maltaromaticum_S39_bc39__testmultiplegenomes.RAST.CDS.4478 or Carnobacterium_maltaromaticum_S39_bc39__testmultiplegenomes.RAST.CDS.4171 or Carnobacterium_maltaromaticum_S39_bc39__testmultiplegenomes.RAST.CDS.4306 or Carnobacterium_maltaromaticum_S39_bc39__testmultiplegenomes.RAST.CDS.1461 or Carnobacterium_maltaromaticum_S39_bc39__testmultiplegenomes.RAST.CDS.967 or Carnobacterium_maltaromaticum_S39_bc39__testmultiplegenomes.RAST.CDS.18 or Carnobacterium_maltaromaticum_S39_bc39__testmultiplegenomes.RAST.CDS.4131 or Carnobacterium_maltaromaticum_S39_bc39__testmultiplegenomes.RAST.CDS.1460 or Carnobacterium_maltaromaticum_S39_bc39__testmultiplegenomes.RAST.CDS.357 or Carnobacterium_maltaromaticum_S39_bc39__testmultiplegenomes.RAST.CDS.4479 or Carnobacterium_maltaromaticum_S39_bc39__testmultiplegenomes.RAST.CDS.882 or Carnobacterium_maltaromaticum_S39_bc39__testmultiplegenomes.RAST.CDS.3338